Purine metabolism in Blautia wexlerae DSM 19850
Subsystem of . (ModelSEED/MicrobiomeNotebooks), a genome-scale metabolic model of Blautia wexlerae DSM 19850. It holds 64 reactions and 61 genes.
The model file names no subsystems; reactions are grouped by the subsystem or pathway that their identifiers have in BiGG, VMH, KEGG or MetaCyc, so a group may be only a fragment of its pathway.

1. XTP pyrophosphohydrolase (rxn01962_c0), EC 3.6.1.-, 3.6.1.19, 3.6.1.66
   H2O + XTP -> PPi + 2 H+ + XMP  (cytosol)
   Genes: NMGHJI_02230

2. Xanthosine-5'-phosphate:L-glutamine amido-ligase (AMP-forming) (rxn00917_c0), EC 6.3.5.2
   H2O + ATP + L-Glutamine + XMP -> PPi + AMP + L-Glutamate + 3 H+ + GMP  (cytosol)
   Genes: NMGHJI_20740 or NMGHJI_20740

3. Guanosine 5'-monophosphate phosphohydrolase (rxn00913_c0), EC 3.1.3.5
   H2O + GMP -> Phosphate + Guanosine  (cytosol)
   Genes: NMGHJI_14830 or NMGHJI_06395

4. guanosine:phosphate alpha-D-ribosyltransferase (rxn01548_c0), EC 2.4.2.1, 2.4.2.15
   Phosphate + Guanosine <-> Guanine + Ribose 1-phosphate  (cytosol)
   Genes: NMGHJI_02280

5. GMP:diphosphate 5-phospho-alpha-D-ribosyltransferase (rxn00915_c0), EC 2.4.2.22, 2.4.2.7, 2.4.2.8
   PRPP + Guanine -> PPi + H+ + GMP  (cytosol)
   Genes: NMGHJI_04580

6. ATP:GMP phosphotransferase (rxn00239_c0), EC 2.7.4.8
   ATP + H+ + GMP <-> ADP + GDP  (cytosol)
   Genes: NMGHJI_00090 or NMGHJI_07760 or NMGHJI_00090

7. Deoxyguanosine:orthophosphate ribosyltransferase (rxn01446_c0), EC 2.4.2.1, 2.4.2.4
   Phosphate + Deoxyguanosine <-> Guanine + deoxyribose-1-phosphate  (cytosol)
   Genes: NMGHJI_02280

8. Guanine aminohydrolase (rxn01225_c0), EC 3.5.4.3
   H2O + H+ + Guanine -> NH3 + XAN  (cytosol)
   Genes: NMGHJI_02395

9. hypoxanthine:NAD+ oxidoreductase (rxn01297_c0), EC 1.17.1.4
   H2O + NAD + HYXN <-> NADH + H+ + XAN  (cytosol)
   Genes: (NMGHJI_01940 or NMGHJI_10865 or NMGHJI_10875) and NMGHJI_10860 and NMGHJI_10855

10. xanthine:NAD+ oxidoreductase (rxn01522_c0), EC 1.1.1.204, 1.17.1.4
   H2O + NAD + XAN -> NADH + H+ + Urate  (cytosol)
   Genes: (NMGHJI_01940 or NMGHJI_10865 or NMGHJI_10875) and NMGHJI_10860 and NMGHJI_10855

11. XMP:pyrophosphate phosphoribosyltransferase (rxn01544_c0), EC 2.4.2.22, 2.4.2.8
   PRPP + XAN -> PPi + H+ + XMP  (cytosol)
   Genes: NMGHJI_15030

12. Xanthosine 5'-phosphate phosphohydrolase (rxn01961_c0), EC 3.1.3.5
   H2O + XMP -> Phosphate + Xanthosine  (cytosol)
   Genes: NMGHJI_14830 or NMGHJI_06395

13. Xanthosine:orthophosphate ribosyltransferase (rxn01649_c0), EC 2.4.2.-, 2.4.2.1
   Phosphate + Xanthosine <-> XAN + Ribose 1-phosphate  (cytosol)
   Genes: NMGHJI_02280

14. inosine:phosphate alpha-D-ribosyltransferase (rxn01358_c0), EC 2.4.2.1, 2.4.2.15
   Phosphate + Inosine <-> HYXN + Ribose 1-phosphate  (cytosol)
   Genes: NMGHJI_02280

15. IMP:diphosphate phospho-D-ribosyltransferase (rxn00836_c0), EC 2.4.2.8
   PRPP + HYXN -> PPi + H+ + IMP  (cytosol)
   Genes: NMGHJI_04580

16. IMP:L-aspartate ligase (GDP-forming) (rxn00838_c0), EC 6.3.4.4
   GTP + L-Aspartate + IMP -> Phosphate + GDP + 2 H+ + Adenylosuccinate  (cytosol)
   Genes: NMGHJI_14475

17. N6-(1,2-dicarboxyethyl)AMP AMP-lyase (fumarate-forming) (rxn00800_c0), EC 4.3.2.2
   Adenylosuccinate <-> AMP + Fumarate  (cytosol)
   Genes: NMGHJI_14480 or NMGHJI_14480

18. 1-(5'-Phosphoribosyl)-5-amino-4-(N-succinocarboxamide)-imidazole AMP-lyase (rxn03136_c0), EC 4.3.2.2
   SAICAR <-> H+ + Fumarate + AICAR  (cytosol)
   Genes: NMGHJI_14480

19. 1-(5'-Phosphoribosyl)-5-amino-4-imidazolecarboxamide:pyrophosphate phosphoribosyltransferase (rxn03039_c0), EC 2.4.2.7
   PPi + H+ + AICAR <-> PRPP + 5-Amino-4-imidazolecarboxyamide  (cytosol)
   Genes: NMGHJI_12505

20. AMP:diphosphate phospho-D-ribosyltransferase (rxn00139_c0), EC 2.4.2.7, 2.4.2.8
   PRPP + Adenine -> PPi + AMP + H+  (cytosol)
   Genes: NMGHJI_12505

21. 5-phosphoribosylamine:diphosphate phospho-alpha-D-ribosyltransferase (glutamate-amidating) (rxn00790_c0), EC 2.4.2.14
   H2O + L-Glutamine + PRPP -> PPi + L-Glutamate + H+ + 5-Phosphoribosylamine  (cytosol)
   Genes: NMGHJI_04965 or NMGHJI_06825

22. 5-Phospho-D-ribosylamine:glycine ligase (ADP-forming) (rxn02895_c0), EC 6.3.4.13
   ATP + Glycine + 5-Phosphoribosylamine -> ADP + Phosphate + H+ + GAR  (cytosol)
   Genes: NMGHJI_06000

23. 10-Formyltetrahydrofolate:5'-phosphoribosylglycinamide formyltransferase (rxn03004_c0), EC 2.1.2.2
   10-Formyltetrahydrofolate + GAR <-> H+ + Tetrahydrofolate + N-Formyl-GAR  (cytosol)
   Genes: NMGHJI_05995

24. 10-Formyltetrahydrofolate:5'-phosphoribosyl-5-amino-4-imidazolecarboxamide formyltransferase (rxn03137_c0), EC 2.1.2.3
   10-Formyltetrahydrofolate + AICAR <-> Tetrahydrofolate + FAICAR  (cytosol)
   Genes: NMGHJI_05030

25. IMP 1,2-hydrolase (decyclizing) (rxn00832_c0), EC 2.1.2.3, 3.5.4.10
   H2O + IMP <-> FAICAR  (cytosol)
   Genes: NMGHJI_05025

26. 5'-Phosphoribosylformylglycinamide:L-glutamine amido-ligase (ADP-forming) (rxn03084_c0), EC 6.3.5.3
   H2O + ATP + L-Glutamine + N-Formyl-GAR -> ADP + Phosphate + L-Glutamate + H+ + 5'-Phosphoribosylformylglycinamidine  (cytosol)
   Genes: NMGHJI_15005 and NMGHJI_15005

27. 2-(Formamido)-N1-(5-phosphoribosyl)acetamidine cyclo-ligase (ADP-forming) (rxn02937_c0), EC 6.3.3.1
   ATP + 5'-Phosphoribosylformylglycinamidine -> ADP + Phosphate + H+ + AIR  (cytosol)
   Genes: NMGHJI_05990

28. Inosine 5'-monophosphate phosphohydrolase (rxn00831_c0), EC 3.1.3.5, 3.1.3.99
   H2O + IMP -> Phosphate + Inosine  (cytosol)
   Genes: NMGHJI_14830 or NMGHJI_06395

29. IMP:NAD+ oxidoreductase (rxn00834_c0), EC 1.1.1.205
   H2O + NAD + IMP <-> NADH + H+ + XMP  (cytosol)
   Genes: NMGHJI_05015

30. Deoxyinosine:orthophosphate ribosyltransferase (rxn01985_c0), EC 2.4.2.1, 2.4.2.4
   Phosphate + Deoxyinosine <-> HYXN + deoxyribose-1-phosphate  (cytosol)
   Genes: NMGHJI_02280

31. Deoxyadenosine:orthophosphate ribosyltransferase (rxn01859_c0), EC 2.4.2.1
   Phosphate + Deoxyadenosine <-> Adenine + deoxyribose-1-phosphate  (cytosol)
   Genes: NMGHJI_02280

32. Adenine aminohydrolase (rxn00926_c0), EC 3.5.4.2
   H2O + H+ + Adenine -> NH3 + HYXN  (cytosol)
   Genes: NMGHJI_05145

33. Adenosine:phosphate alpha-D-ribosyltransferase (rxn01138_c0), EC 2.4.2.1
   Phosphate + Adenosine <-> Adenine + Ribose 1-phosphate  (cytosol)
   Genes: NMGHJI_02280

34. guanosine-3',5'-bis(diphosphate) 3'-diphosphohydrolase (rxn00242_c0), EC 3.1.7.2
   H2O + Guanosine 3',5'-bis(diphosphate) -> PPi + GDP  (cytosol)
   Genes: NMGHJI_12500

35. (S)-ureidoglycolate amidohydrolase (decarboxylating) (rxn00327_c0), EC 3.5.1.116, 3.5.3.19
   H2O + 2 H+ + Ureidoglycolate -> CO2 + 2 NH3 + Glyoxalate  (cytosol)
   Genes: NMGHJI_13715

36. Inosine 5'-triphosphate pyrophosphohydrolase (rxn00514_c0), EC 3.6.1.-, 3.6.1.19, 3.6.1.8
   H2O + ITP -> PPi + 2 H+ + IMP  (cytosol)
   Genes: NMGHJI_02230

37. ATP:AMP phosphotransferase (rxn00097_c0), EC 2.7.4.3
   ATP + AMP + H+ <-> 2 ADP  (cytosol)
   Genes: NMGHJI_15095

38. 2'-Deoxyguanosine 5'-monophosphate phosphohydrolase (rxn01445_c0), EC 3.1.3.5
   H2O + dGMP -> Phosphate + Deoxyguanosine  (cytosol)
   Genes: NMGHJI_14830 or NMGHJI_06395

39. dGTP triphosphohydrolase (rxn01352_c0), EC 3.1.5.1
   H2O + dGTP <-> Deoxyguanosine + Triphosphate  (cytosol)
   Genes: NMGHJI_06330

40. 2'-Deoxyguanosine 5'-triphosphate:oxydized-thioredoxin 2'-oxidoreductase (rxn05234_c0), EC 1.17.4.2
   GTP + trdrd -> H2O + dGTP + trdox  (cytosol)
   Genes: NMGHJI_17025 or NMGHJI_17130

41. dGTP:pyruvate 2-O-phosphotransferase (rxn01354_c0), EC 2.7.1.40
   Pyruvate + dGTP <-> Phosphoenolpyruvate + H+ + dGDP  (cytosol)
   Genes: NMGHJI_16270

42. dATP:pyruvate 2-O-phosphotransferase (rxn00840_c0), EC 2.7.1.40
   Pyruvate + dATP <-> Phosphoenolpyruvate + H+ + dADP  (cytosol)
   Genes: NMGHJI_16270

43. ATP:dAMP phosphotransferase (rxn01127_c0), EC 2.7.4.11, 2.7.4.3
   ATP + H+ + dAMP <-> ADP + dADP  (cytosol)
   Genes: NMGHJI_15095

44. ATP:(d)GMP phosphotransferase (rxn01509_c0), EC 2.7.4.12, 2.7.4.8
   ATP + H+ + dGMP <-> ADP + dGDP  (cytosol)
   Genes: NMGHJI_00090 or NMGHJI_07760

45. Adenosine 5'-monophosphate phosphohydrolase (rxn00132_c0), EC 3.1.3.5
   H2O + AMP -> Phosphate + Adenosine  (cytosol)
   Genes: NMGHJI_14830

46. P1,P4-bis(5'-adenosyl)-tetraphosphate adenylohydrolase (rxn00133_c0), EC 3.6.1.17, 3.6.1.61
   H2O + AppppA <-> ATP + AMP + H+  (cytosol)
   Genes: NMGHJI_09010

47. 5-carboxyamino-1-(5-phospho-D-ribosyl)imidazole carboxymutase (rxn05115_c0), EC 5.4.99.18
   5-phosphoribosyl-5-carboxyaminoimidazole <-> 5'-Phosphoribosyl-4-carboxy-5-aminoimidazole  (cytosol)
   Genes: NMGHJI_05985

48. 1-(5-Phosphoribosyl)-5-amino-4-carboxyimidazole:L-aspartate ligase (ADP-forming) (rxn03147_c0), EC 6.3.2.6
   ATP + L-Aspartate + 5'-Phosphoribosyl-4-carboxy-5-aminoimidazole -> ADP + Phosphate + H+ + SAICAR  (cytosol)
   Genes: NMGHJI_09315

49. ADPribose ribophosphohydrolase (rxn00775_c0), EC 3.6.1.-, 3.6.1.13, 3.6.1.21
   H2O + ADPribose -> AMP + 2 H+ + ribose-5-phosphate  (cytosol)
   Genes: NMGHJI_17810

50. ATP:sulfate adenylyltransferase (rxn00379_c0), EC 2.7.7.4
   ATP + Sulfate <-> PPi + APS  (cytosol)
   Genes: NMGHJI_18980 and NMGHJI_18985 and NMGHJI_18980

51. ATP:adenylylsulfate 3'-phosphotransferase (rxn00361_c0), EC 2.7.1.25
   ATP + APS -> ADP + 3-phosphoadenylylsulfate + H+  (cytosol)
   Genes: NMGHJI_18980

52. GTP:pyruvate 2-O-phosphotransferase (rxn00304_c0), EC 2.7.1.40
   Pyruvate + GTP -> GDP + Phosphoenolpyruvate + H+  (cytosol)
   Genes: NMGHJI_16270

53. ATP:GTP 3'-diphosphotransferase (rxn00303_c0), EC 2.7.6.5
   ATP + GTP -> AMP + 2 H+ + Guanosine 5'-triphosphate,3'-diphosphate  (cytosol)
   Genes: NMGHJI_12500 or NMGHJI_00040 or NMGHJI_00870 or NMGHJI_08550 or NMGHJI_09095 or NMGHJI_11350 or NMGHJI_12500

54. ATP diphosphate-lyase (cyclizing; 3',5'-cyclic-AMP-forming) (rxn00065_c0), EC 4.6.1.1
   ATP -> PPi + H+ + cAMP  (cytosol)
   Genes: NMGHJI_03155 or NMGHJI_03155 or NMGHJI_06815

55. Urea amidohydrolase (rxn00101_c0), EC 3.5.1.5
   H2O + 2 H+ + Urea -> CO2 + 2 NH3  (cytosol)
   Genes: (NMGHJI_18490 and NMGHJI_18475 and NMGHJI_18485) or NMGHJI_18455 or NMGHJI_18450 or NMGHJI_18460 or NMGHJI_18465

56. GTP phosphohydrolase (vesicle-releasing) (rxn00241_c0), EC 3.6.1.15, 3.6.1.5, 3.6.5.1
   H2O + GTP -> Phosphate + GDP + H+  (cytosol)
   Genes: NMGHJI_16965

57. 2'-Deoxyadenosine 5'-monophosphate phosphohydrolase (rxn01507_c0), EC 3.1.3.5
   H2O + dAMP -> Phosphate + Deoxyadenosine  (cytosol)
   Genes: NMGHJI_14830 or NMGHJI_06395

58. 2'-Deoxyguanosine 5'-diphosphate:oxidized-thioredoxin 2'-oxidoreductase (rxn05233_c0), EC 1.17.4.1
   GDP + trdrd -> H2O + dGDP + trdox  (cytosol)
   Genes: NMGHJI_05110 or NMGHJI_19265 or NMGHJI_19315

59. ATP:carbamate phosphotransferase (rxn00114_c0), EC 2.7.2.2
   ATP + CO2 + NH3 <-> ADP + 2 H+ + Carbamoylphosphate  (cytosol)
   Genes: NMGHJI_10825 or NMGHJI_17020

60. 2'-Deoxyinosine-5'-triphosphate pyrophosphohydrolase (rxn02518_c0), EC 3.6.1.-, 3.6.1.19
   H2O + dITP -> PPi + 2 H+ + dIMP  (cytosol)
   Genes: NMGHJI_02230

61. 2'-Deoxyadenosine 5'-triphosphate:oxydized-thioredoxin 2'-oxidoreductase (rxn05232_c0), EC 1.17.4.2
   ATP + trdrd -> H2O + dATP + trdox  (cytosol)
   Genes: NMGHJI_17025 or NMGHJI_17130

62. rxn04457 (rxn04457_c0)
   5-Hydroxy-2-oxo-4-ureido-2,5-dihydro-1H-imidazole-5-carboxylate -> CO2 + (R)-Allantoin  (cytosol)

63. ATP hydrolysis (rxn00062_c0), EC 3.6.1.15, 3.6.1.3, 3.6.1.5
   ATP + H2O -> ADP + Phosphate + H+  (cytosol)

64. ATP:GDP phosphotransferase (rxn00237_c0), EC 2.7.4.6
   ATP + GDP -> ADP + GTP  (cytosol)

Genes: NMGHJI_04580, NMGHJI_02280, NMGHJI_14480, NMGHJI_12505, NMGHJI_01940, NMGHJI_10865, NMGHJI_10875, NMGHJI_10860, NMGHJI_10855, NMGHJI_02230, NMGHJI_18980, NMGHJI_12500, NMGHJI_13715, NMGHJI_15095, NMGHJI_05145, NMGHJI_14830, NMGHJI_06395, NMGHJI_16270, NMGHJI_20740, NMGHJI_17025, NMGHJI_17130, NMGHJI_04965, NMGHJI_06825, NMGHJI_14475, NMGHJI_06330, NMGHJI_00090, NMGHJI_07760, NMGHJI_09010, NMGHJI_09315, NMGHJI_15030, NMGHJI_05025, NMGHJI_05985, NMGHJI_17810, NMGHJI_06000, NMGHJI_18985, NMGHJI_00040, NMGHJI_00870, NMGHJI_08550, NMGHJI_09095, NMGHJI_11350, NMGHJI_03155, NMGHJI_06815, NMGHJI_18490, NMGHJI_18475, NMGHJI_18485, NMGHJI_18455, NMGHJI_18450, NMGHJI_18460, NMGHJI_18465, NMGHJI_05990, NMGHJI_05030, NMGHJI_05015, NMGHJI_16965, NMGHJI_15005, NMGHJI_05110, NMGHJI_19265, NMGHJI_19315, NMGHJI_10825, NMGHJI_17020, NMGHJI_02395, NMGHJI_05995